A KEGG organism pathway
Organism: Aeromonas veronii TH0426 (Prokaryotes > Bacteria > other Gammaproteobacteria > Aeromonas)
The steps and any description are KEGG's general ones. This genome's genes are matched to them by orthology.

## Reaction sequence 1
Step 1: Nitrate => Nitrite. Nitrite + Acceptor + H2O <=> Nitrate + Reduced acceptor (R00798, EC 1.7.99.-). Catalysed by nitrate reductase (cytochrome): AMS64_13495; nitrate reductase (cytochrome), electron transfer subunit: AMS64_13480. Alternatively: 2 Ferrocytochrome + Nitrate <=> 2 Ferricytochrome + Nitrite + H2O (R03071, EC 1.9.6.1). Catalysed by nitrate reductase (cytochrome): AMS64_13495.
Step 2: Nitrite => Ammonia. Ammonia + 3 NAD+ + 2 H2O <=> Nitrite + 3 NADH + 3 H+ (R00787, EC 1.7.1.15). Catalysed by nitrite reductase (NADH) large subunit: AMS64_01530; nitrite reductase (NADH) small subunit: nirD (AMS64_01525). Alternatively: Ammonia + 2 H2O + 6 Ferricytochrome c <=> Nitrite + 6 Ferrocytochrome c + 6 H+ (R05712, EC 1.7.2.2). Catalysed by nitrite reductase (cytochrome c-552): nrfA (AMS64_08365).

## Further reactions
Carbamoyl phosphate => Carbamate. ATP + Carbamate <=> ADP + Carbamoyl phosphate (R01395, EC 2.7.2.2). Catalysed by carbamate kinase: AMS64_22250, AMS64_08955.
Ammonia => L-Glutamine. ATP + L-Glutamate + Ammonia <=> ADP + Orthophosphate + L-Glutamine (R00253, EC 6.3.1.2). Catalysed by glutamine synthetase: AMS64_01685, glnA (AMS64_22375).
L-Glutamate <=> Ammonia. L-Glutamate + NAD+ + H2O <=> 2-Oxoglutarate + Ammonia + NADH + H+ (R00243, EC 1.4.1.2). Catalysed by glutamate dehydrogenase: AMS64_09530.
L-Glutamate <=> Ammonia. L-Glutamate + NADP+ + H2O <=> 2-Oxoglutarate + Ammonia + NADPH + H+ (R00248, EC 1.4.1.13). Catalysed by glutamate synthase (NADPH) large chain: gltB (AMS64_11800); glutamate synthase (NADPH) small chain: AMS64_11805.
L-Glutamine => L-Glutamate. 2 L-Glutamate + NADP+ <=> L-Glutamine + 2-Oxoglutarate + NADPH + H+ (R00114, EC 1.4.1.13). Catalysed by glutamate synthase (NADPH) large chain: gltB; glutamate synthase (NADPH) small chain: AMS64_11805.
CO2 => HCO3-. HCO3- + H+ <=> CO2 + H2O (R10092, EC 4.2.1.1). Catalysed by carbonic anhydrase: AMS64_21490; carbonic anhydrase: AMS64_05630.
Hydroxylamine => Ammonia. Ammonia + NAD+ + H2O <=> Hydroxylamine + NADH + H+ (R00143, EC 1.7.99.1). Catalysed by hydroxylamine reductase: AMS64_04925.
2-Nitropropane => Nitrite. Ethylnitronate + Oxygen + Reduced FMN <=> Acetaldehyde + Nitrite + FMN + H2O (R00025, EC 1.13.12.16). Catalysed by nitronate monooxygenase: AMS64_05270.

This pathway is Nitrogen metabolism - Aeromonas veronii TH0426.
KEGG pathway avo00910
Class: Metabolism > Energy metabolism

The biological process of the nitrogen cycle is a complex interplay among different microorganisms catalyzing different reactions, where nitrogen is found in various oxidation states ranging from +5 in nitrate to -3 in ammonia. The core nitrogen cycle involves four reduction pathways and two oxidation pathways. Nitrogen fixation is the process of reducing atmospheric molecular nitrogen to ammonia, a biologically useful reduced form incorporated into amino acids and other vital compounds. The ability of fixing atmospheric nitrogen by the nitrogenase enzyme complex is present in restricted prokaryotes (diazotrophs). The other reduction pathways are assimilatory nitrate reduction and dissimilatory nitrate reduction both for conversion to ammonia, and denitrification. Denitrification is a respiration in which nitrate or nitrite is reduced as a terminal electron acceptor under low oxygen or anoxic conditions, producing gaseous nitrogen compounds (N2, NO and N2O) to the atmosphere. The two oxidation pathways are nitrification and anaerobic ammonium oxidation (anammox). Nitrification is the oxidation of ammonia (NH3) with oxygen into nitrite followed by the oxidation of nitrite into nitrate. The first step is performed by ammonia-oxidizing microorganisms (e.g., Nitrosomonas and Nitrosococcus) and the second step by nitrite-oxidizing microorganisms (e.g., Nitrobacter). Anammox is a biochemical process of oxidizing ammonium (NH4+) into dinitrogen gas (N2) using nitrite as an electron acceptor. It occurs in the anammoxosome, a membrane bound compartment inside the cytoplasm, of anammox bacteria (e.g., Planctomycetes).

## Modules complete in this genome
Dissimilatory nitrate reduction, nitrate => ammonia (M00530)
